Pathway: alpha-Linolenic acid metabolism - Klebsiella pneumoniae subsp. pneumoniae KPNIH24
KEGG pathway kph00592
Organism: Klebsiella pneumoniae subsp. pneumoniae KPNIH24 (Prokaryotes > Bacteria > Enterobacteria > Klebsiella)
Genes are placed on KEGG's reference pathway by orthology. The organism may not use every step.
Class: Metabolism > Lipid metabolism

[Reactions]
* 3-Oxo-OPC8-CoA => OPC6-CoA. OPC6-CoA + Acetyl-CoA <=> CoA + 3-Oxo-OPC8-CoA (R07891, EC 2.3.1.16). Catalysed by acetyl-CoA acyltransferase: fadI (KPNIH24_09705), fadA (KPNIH24_00985).
* 3-Oxo-OPC6-CoA => OPC4-CoA. OPC4-CoA + Acetyl-CoA <=> CoA + 3-Oxo-OPC6-CoA (R07895, EC 2.3.1.16). Catalysed by acetyl-CoA acyltransferase: fadI, fadA.
* 3-Oxo-OPC4-CoA => (+)-7-Isojasmonic acid CoA. (+)-7-Isojasmonic acid CoA + Acetyl-CoA <=> CoA + 3-Oxo-OPC4-CoA (R07899, EC 2.3.1.16). Catalysed by acetyl-CoA acyltransferase: fadI, fadA.
* Phosphatidylcholine => (9Z,12Z,15Z)-Octadecatrienoic acid. Phosphatidylcholine + H2O <=> 1-Acyl-sn-glycero-3-phosphocholine + (9Z,12Z,15Z)-Octadecatrienoic acid (R07859, EC 3.1.1.4). Catalysed by phospholipase A1/A2: KPNIH24_00870.
* Phosphatidylcholine => (9Z,12Z,15Z)-Octadecatrienoic acid. Phosphatidylcholine + H2O <=> 2-Acyl-sn-glycero-3-phosphocholine + (9Z,12Z,15Z)-Octadecatrienoic acid (R07860, EC 3.1.1.32). Catalysed by phospholipase A1/A2: KPNIH24_00870.
